Arginine and proline metabolism in Arabidopsis thaliana
Subsystem of Model Exported from COBRA Toolbox (emilpaulitz/PCM), a genome-scale metabolic model of Arabidopsis thaliana. It holds 22 reactions and 29 genes.

reaction | equation | compartment | EC | gene rule | PMID
R01248: L-proline:NAD+ 5-oxidoreductase | NAD+ + L-Proline ⇌ NADH + 2 H+, proton + (S)-1-pyrroline-5-carboxylate | chloroplast | 1.5.1.2 | - | -
R00239: ATP:L-glutamate 5-phosphotransferase | Adenosine 5-triphosphate + Glutamate + 2 H+, proton → Adenosine 5-diphosphate + L-gamma-glutamyl | chloroplast | 2.7.2.11 | - | -
R02649: ATP:N-acetyl-L-glutamate 5-phosphotransferase | Adenosine 5-triphosphate + H+, proton + N-Acetyl-L-glutamate ⇌ Adenosine 5-diphosphate + N-Acetyl-L-glutamate 5-phosphate | chloroplast | 2.7.2.8 | HYC85_027542 | -
R03313: L-glutamate-5-semialdehyde:NADP+ 5-oxidoreductase (phosphorylating) | NADPH + L-gamma-glutamyl → NADP+ + Orthophosphate + H+, proton + L-glutamic | chloroplast | 1.2.1.41 | - | -
R01086: 2-(Nomega-L-arginino)succinate arginine-lyase (fumarate-forming) | N-(L-Arginino)succinate ⇌ L-Arginine + 2 H+, proton + Fumarate | chloroplast | 4.3.2.1 | HYC85_008230 | -
R00551: L-arginine amidinohydrolase | H2O, water + L-Arginine ⇌ L-Ornithine + Urea | chloroplast | 3.5.3.1 | ARGAH2 [At4g08870] | -
R01398: Carbamoyl-phosphate:L-ornithine carbamoyltransferase | L-Ornithine + Carbamoyl phosphate ⇌ Orthophosphate + L-Citrulline | chloroplast | 2.1.3.3 | lcl_JACBKZ010000009.1_prot_KAF5943014.1_1614 | -
R01954: L-Citrulline:L-aspartate ligase (AMP-forming) | Adenosine 5-triphosphate + Aspartate + L-Citrulline → Diphosphate, Pyrophosphate + Adenosine 5-monophosphate + N-(L-Arginino)succinate | chloroplast | 6.3.4.5 | lcl_JACBKZ010000014.1_prot_KAF5932997.1_1504 | -
R00667: L-ornithine:2-oxo-acid aminotransferase | alpha-Ketoglutarate, 2-Oxoglutarate + L-Ornithine + H+, proton ⇌ Glutamate + L-glutamic | chloroplast | 2.6.1.13 | GRMZM2G119583_T02.CDS or GRMZM2G119583_T01.CDS or GRMZM2G005973_T01.CDS | -
R00258: L-alanine:2-oxoglutarate aminotransferase | alpha-Ketoglutarate, 2-Oxoglutarate + L-Alanine ⇌ Pyruvate + Glutamate | chloroplast | 2.6.1.2 | lcl_JACBKZ010000001.1_prot_KAF5959947.1_1031 or lcl_JACBKZ010000007.1_prot_KAF5945152.1_187 or lcl_JACBKZ010000010.1_prot_KAF5940079.1_297 or lcl_JACBKZ010000014.1_prot_KAF5931665.1_172 | -
R00355: L-Aspartate:2-oxoglutarate aminotransferase | alpha-Ketoglutarate, 2-Oxoglutarate + Aspartate ⇌ Glutamate + Oxaloacetate | chloroplast | 2.6.1.1 | lcl_JACBKZ010000011.1_prot_KAF5938336.1_28 | -
R02283: N2-Acetyl-L-ornithine:2-oxoglutarate aminotransferase | alpha-Ketoglutarate, 2-Oxoglutarate + H+, proton + N-Acetylornithine ⇌ Glutamate + N-Acetyl-L-glutamate 5-semialdehyde | chloroplast | 2.6.1.11 | HYC85_004408 or HYC85_028459 | -
R00248: L-glutamate:NADP+ oxidoreductase (deaminating) | H2O, water + NADP+ + Glutamate ⇌ NADPH + Ammonia + alpha-Ketoglutarate, 2-Oxoglutarate + H+, proton | chloroplast | 1.4.1.13, 1.4.1.3, 1.4.1.4 | P28998 | -
R00243: L-glutamate:NAD+ oxidoreductase (deaminating) | H2O, water + NAD+ + Glutamate ⇌ NADH + Ammonia + alpha-Ketoglutarate, 2-Oxoglutarate + H+, proton | chloroplast | 1.4.1.14, 1.4.1.2, 1.4.1.3 | GLT1 [At5g53460] | -
R03314: (spontaneous) | L-glutamic ⇌ H2O, water + H+, proton + (S)-1-pyrroline-5-carboxylate | chloroplast | - | - | -
R00256: L-glutamine amidohydrolase | H2O, water + Glutamine → Ammonia + Glutamate | chloroplast | 1.4.7.1, 2.6.1.85, 6.3.4.2, 6.3.5.5 | lcl_JACBKZ010000001.1_prot_KAF5960068.1_1152 or lcl_JACBKZ010000006.1_prot_KAF5947539.1_383 | -
R00259: acetyl-CoA:L-glutamate N-acetyltransferase | [FA0705] CoA 2:0 [Acetyl coenzyme A] + Glutamate + H+, proton ⇌ CoA + N-Acetyl-L-glutamate | chloroplast | 2.3.1.1 | AT2G37500 [At2g37500] or NAGS2 [At4g37670] or NAGS1 [At2g22910] | -
CBPS_h: CBP synthase | H2O, water + 2 Adenosine 5-triphosphate + Glutamine + Bicarbonate → 2 Adenosine 5-diphosphate + Orthophosphate + Glutamate + 2 H+, proton + Carbamoyl phosphate | chloroplast | 6.3.5.5 | lcl_JACBKZ010000003.1_prot_KAF5954104.1_819 and CARA [At3g27740] | -
R00149: carbon-dioxide:ammonia ligase (ADP-forming,carbamate-phosphorylating) | H2O, water + 2 Adenosine 5-triphosphate + CO2, carbon dioxide + Ammonia → 2 Adenosine 5-diphosphate + Orthophosphate + 3 H+, proton + Carbamoyl phosphate | chloroplast | 6.3.4.16 | CARB [At1g29900] | -
R01157: agmatine amidinohydrolase | H2O, water + Agmatine → Urea + Putrescine | chloroplast | 3.5.3.11 | ARGAH2 [At4g08870] | -
R00669: N2-acetyl-L-ornithine amidohydrolase | H2O, water + N-Acetylornithine → Acetate + L-Ornithine + H+, proton | chloroplast | 3.5.1.14, 3.5.1.16 | Potri.001G143200 or Potri.003G091100 | -
R00566: L-arginine carboxy-lyase (agmatine-forming) | L-Arginine → CO2, carbon dioxide + Agmatine | chloroplast | 4.1.1.19 | ADC2 [At4g34710] or ADC1 [At2g16500] | -

Genes: lcl_JACBKZ010000001.1_prot_KAF5960068.1_1152, lcl_JACBKZ010000006.1_prot_KAF5947539.1_383, lcl_JACBKZ010000001.1_prot_KAF5959947.1_1031, lcl_JACBKZ010000007.1_prot_KAF5945152.1_187, lcl_JACBKZ010000010.1_prot_KAF5940079.1_297, lcl_JACBKZ010000014.1_prot_KAF5931665.1_172, lcl_JACBKZ010000011.1_prot_KAF5938336.1_28, HYC85_008230, lcl_JACBKZ010000009.1_prot_KAF5943014.1_1614, lcl_JACBKZ010000014.1_prot_KAF5932997.1_1504, HYC85_004408, HYC85_028459, HYC85_027542, lcl_JACBKZ010000003.1_prot_KAF5954104.1_819, CARA, CARB, P28998, AT2G37500, NAGS2, NAGS1, ARGAH2, ADC2, ADC1, GLT1, GRMZM2G119583_T02.CDS, GRMZM2G119583_T01.CDS, GRMZM2G005973_T01.CDS, Potri.001G143200, Potri.003G091100